Histidine metabolism in Levilactobacillus brevis
Subsystem of Lactobacillus brevis strain BM-LB13908 (Tjmoutinho/Lactobacillus), a genome-scale metabolic model of Levilactobacillus brevis. It holds 6 reactions and 6 genes.
The model file names no subsystems; reactions are grouped by the subsystem or pathway that their identifiers have in BiGG, VMH, KEGG or MetaCyc, so a group may be only a fragment of its pathway.

1. L-Histidinol-phosphate phosphohydrolase, EC 3.1.3.15
   H2O + L-histidinol-phosphate → Phosphate + L-Histidinol  (cytosol)
   Genes: 1580__SBML_DOTASBML_DOT__peg_._2456

2. N-Formyl-L-glutamate amidohydrolase, EC 3.5.1.68
   H2O + N-Formyl-L-glutamate ⇌ L-Glutamate + Formate  (cytosol)
   Genes: 1580__SBML_DOTASBML_DOT__peg_._1700

3. N-Formimino-L-glutamate formiminohydrolase, EC 3.5.3.8
   L-Glutamate + Formamide → H2O + N-Formimino-L-glutamate  (cytosol)
   Genes: 1580__SBML_DOTASBML_DOT__peg_._149

4. 5-Formiminotetrahydrofolate:L-glutamate N-formiminotransferase, EC 2.1.2.5
   L-Glutamate + 5-Formiminotetrahydrofolate ⇌ Tetrahydrofolate + N-Formimino-L-glutamate  (cytosol)
   Genes: 1580__SBML_DOTASBML_DOT__peg_._204

5. N-Formyl-L-aspartate amidohydrolase, EC 3.5.1.15, 3.5.1.8
   H2O + N-Formyl-L-aspartate ⇌ L-Aspartate + Formate  (cytosol)
   Genes: 1580__SBML_DOTASBML_DOT__peg_._1616

6. beta-Alanyl-N(pai)-methyl-L-histidine hydrolase, EC 3.4.13.20, 3.4.13.5
   H2O + Anserine ⇌ beta-Alanine + 1-Methylhistidine  (cytosol)
   Genes: 1580__SBML_DOTASBML_DOT__peg_._2272